Cardiolipin Biosynthesis CL(i-12:0/14:0/i-21:0/23:0) (SMP0310388)

Organism: Mus musculus
Category: Metabolite Pathway / Metabolic

Description:
Cardiolipin (CL) is an important component of the inner mitochondrial membrane where it constitutes about 20% of the total lipid composition. It is essential for the optimal function of numerous enzymes that are involved in mitochondrial energy metabolism (Wikipedia). Cardiolipin biosynthesis occurs mainly in the mitochondria, but there also exists an alternative synthesis route for CDP-diacylglycerol that takes place in the endoplasmic reticulum. This second route may supplement this pathway. All membrane-localized enzymes are coloured dark green in the image. First, dihydroxyacetone phosphate (or glycerone phosphate) from glycolysis is used by the cytosolic enzyme glycerol-3-phosphate dehydrogenase [NAD(+)] to synthesize sn-glycerol 3-phosphate. Second, the mitochondrial outer membrane enzyme glycerol-3-phosphate acyltransferase esterifies an acyl-group to the sn-1 position of sn-glycerol 3-phosphate to form 1-acyl-sn-glycerol 3-phosphate (lysophosphatidic acid or LPA). Third, the enzyme 1-acyl-sn-glycerol-3-phosphate acyltransferase converts LPA into phosphatidic acid (PA or 1,2-diacyl-sn-glycerol 3-phosphate) by esterifying an acyl-group to the sn-2 position of the glycerol backbone. PA is then transferred to the inner mitochondrial membrane to continue cardiolipin synthesis. Fourth, magnesium-dependent phosphatidate cytidylyltransferase catalyzes the conversion of PA into CDP-diacylglycerol. Fifth, CDP-diacylglycerol--glycerol-3-phosphate 3-phosphatidyltransferase synthesizes phosphatidylglycerophosphate (PGP). Sixth, phosphatidylglycerophosphatase and protein-tyrosine phosphatase dephosphorylates PGP to form phosphatidylglycerol (PG). Last, cardiolipin synthase catalyzes the synthesis of cardiolipin by transferring a phosphatidyl group from a second CDP-diacylglycerol to PG. It requires a divalent metal cation cofactor.

Proteins:
Glycerol-3-phosphate dehydrogenase [NAD(+)], cytoplasmic (Gpd1, P13707); Glycerol-3-phosphate dehydrogenase [NAD(+)], cytoplasmic (Gpd1, Q5DTS5); 1-Acyl-sn-glycerol-3-phosphate acyltransferase epsilon (Agpat5, Q9D1E8); 1-acyl-sn-glycerol-3-phosphate acyltransferase epsilon (Agpat5, Q8CGN6); Phosphatidate cytidylyltransferase 2 (Cds2, Q99L43); Phosphatidate cytidylyltransferase 2 (Cds2, Q6NSU1); CDP-diacylglycerol--glycerol-3-phosphate 3-phosphatidyltransferase, mitochondrial (Pgs1, Q8BHF7); CDP-diacylglycerol--glycerol-3-phosphate 3-phosphatidyltransferase, mitochondrial (Pgs1, Q8R4R7); Phosphatidylglycerophosphatase and protein-tyrosine phosphatase 1 (Ptpmt1, Q66GT5); Phosphatidylglycerophosphatase and protein-tyrosine phosphatase 1 (Ptpmt1, Q9D622); Glycerol-3-phosphate acyltransferase; Cardiolipin synthase

Genes in the diagram:
Gpam, Crls1

Metabolites:
Coenzyme A; Cytidine monophosphate; Cytidine triphosphate; Dihydroxyacetone phosphate; Glycerol 3-phosphate; Hydrogen Ion; Isododecanoyl-CoA; LysoPA(i-12:0/0:0); NAD; NADH; PG(16:0/16:0); Phosphate; Pyrophosphate; Tetradecanoyl-CoA ; Water

Reactions among these elements:
1. Dihydroxyacetone phosphate + NADH => Glycerol 3-phosphate + NAD; enzyme: Glycerol-3-phosphate dehydrogenase [NAD(+)], cytoplasmic (Gpd1)
2. Isododecanoyl-CoA + Glycerol 3-phosphate => Coenzyme A + LysoPA(i-12:0/0:0); enzyme: Glycerol-3-phosphate acyltransferase

References:
PMID 3027100, PMID 3755721, PMID 3015943, PMID 1721057, PMID 16682971, PMID 16141072